L-citrulline degradation in an organism or community that the file does not name
Subsystem of CG (cumbof/muODE), a genome-scale metabolic model of an organism or community that the file does not name. It holds 3 reactions and 8 genes.

1. ATP:carbamate phosphotransferase (rxn01016_c0), EC 2.7.2.2
   ATP + Carbamate <=> ADP + Carbamoylphosphate  (cytosol)
   Genes: CP102272_1_1441 or CP102272_1_1662 or CP102272_1_3597 or CP102272_1_3990 or CP102272_1_4291 or CP102272_1_521
   KEGG R01395; MetaNetX MNXR106966

2. Carbamoyl-phosphate:L-ornithine carbamoyltransferase (rxn01019_c0), EC 2.1.3.3
   Carbamoylphosphate + Ornithine => Phosphate + H+ + Citrulline  (cytosol)
   Genes: CP102272_1_3926 or CP102272_1_520
   KEGG R01398; MetaNetX MNXR102137

3. carbamate hydro-lyase (rxn05064_c0), EC 3.5.1.110, 4.2.1.104
   2 H+ + Carbamate <=> CO2 + NH3  (cytosol)
   KEGG R07316; MetaNetX MNXR96481